SRR9220134.asm1 (Gibbons-Lab/2021_microbiome_course_data): Membrane Lipid Metabolism
Organism: an organism or community that the file does not name
57 reactions and 23 genes.
The model file names no subsystems; reactions are grouped by the subsystem or pathway that their identifiers have in BiGG, VMH, KEGG or MetaCyc, so a group may be only a fragment of its pathway.

reaction | equation | compartment | EC | gene rule | PMID
ACOAD8f: Acyl-CoA dehydrogenase (octadecanoyl-CoA) | FAD + Stearoyl-CoA (n-C18:0CoA) ⇌ FADH2 + Trans-Octadec-2-enoyl-CoA | cytosol | - | k141_14_72 or k141_227_80 | -
CTECOAI8: 3-cis-2-trans-enoyl-CoA isomerase | Octadecenoyl-CoA (n-C18:1CoA) ⇌ Trans-Octadec-2-enoyl-CoA | cytosol | 5.3.3.8 | k141_110_78 or k141_14_75 or k141_18_6 or k141_68_91 | -
ECOAH8: 3-hydroxyacyl-CoA dehydratase (3-hydroxyoctadecanoyl-CoA) | (S)-3-Hydroxyoctadecanoyl-CoA ⇌ H2O + Trans-Octadec-2-enoyl-CoA | cytosol | 4.2.1.134, 4.2.1.17 | k141_110_157 or k141_110_78 or k141_14_75 or k141_18_6 or k141_68_91 | -
CTECOAI6: 3-cis-2-trans-enoyl-CoA isomerase | Tetradecenoyl-CoA (n-C14:1CoA) ⇌ Trans-Tetradec-2-enoyl-CoA | cytosol | 5.3.3.8 | k141_110_78 or k141_14_75 or k141_18_6 or k141_68_91 | -
ACOAD6f: Acyl-CoA dehydrogenase (tetradecanoyl-CoA) | FAD + Tetradecanoyl-CoA (n-C14:0CoA) ⇌ FADH2 + Trans-Tetradec-2-enoyl-CoA | cytosol | 1.3.3.6, 1.3.8.7, 1.3.8.8, 1.3.8.9, 1.3.99.-, 1.3.99.3 | k141_14_72 or k141_227_80 | -
ECOAH6: 3-hydroxyacyl-CoA dehydratase (3-hydroxytetradecanoyl-CoA) | (S)-3-Hydroxytetradecanoyl-CoA ⇌ H2O + Trans-Tetradec-2-enoyl-CoA | cytosol | 4.2.1.17, 4.2.1.74 | k141_110_157 or k141_110_78 or k141_117_6 or k141_14_75 or k141_18_6 or k141_68_91 | -
CTECOAI7: 3-cis-2-trans-enoyl-CoA isomerase | Hexadecenoyl-CoA (n-C16:1CoA) ⇌ Trans-Hexadec-2-enoyl-CoA | cytosol | 5.3.3.8 | k141_110_78 or k141_14_75 or k141_18_6 or k141_68_91 | -
ACOAD7f: Acyl-CoA dehydrogenase (hexadecanoyl-CoA) | FAD + Palmitoyl-CoA (n-C16:0CoA) ⇌ FADH2 + Trans-Hexadec-2-enoyl-CoA | cytosol | 1.3.3.6, 1.3.8.7, 1.3.8.8, 1.3.8.9, 1.3.99.-, 1.3.99.3 | k141_14_72 or k141_227_80 | -
ECOAH7: 3-hydroxyacyl-CoA dehydratase (3-hydroxyhexadecanoyl-CoA) | (S)-3-Hydroxyhexadecanoyl-CoA ⇌ H2O + Trans-Hexadec-2-enoyl-CoA | cytosol | 4.2.1.17, 4.2.1.74 | k141_110_157 or k141_110_78 or k141_117_6 or k141_14_75 or k141_18_6 or k141_68_91 | -
ACACT10: 3-ketoacyl-CoA thiolase | 3-Oxododecanoyl-CoA + CoA → Acetyl-CoA + Decanoyl-CoA (n-C10:0CoA) | cytosol | - | k141_110_158 or k141_110_34 or k141_68_90 | -
ACACT1r: Acetyl-CoA C-acetyltransferase | 2 Acetyl-CoA ⇌ Acetoacetyl-CoA + CoA | cytosol | 2.3.1.9 | k141_110_158 or k141_110_34 or k141_249_29 or k141_68_90 | -
HACD1: 3-hydroxyacyl-CoA dehydrogenase (acetoacetyl-CoA) | Acetoacetyl-CoA + H+ + NADH ⇌ (S)-3-Hydroxybutanoyl-CoA + NAD+ | cytosol | 1.1.1.35 | k141_110_157 or k141_53_1 or k141_68_91 | -
ECOAH1: 3-hydroxyacyl-CoA dehydratase (3-hydroxybutanoyl-CoA) | (S)-3-Hydroxybutanoyl-CoA ⇌ Crotonoyl-CoA + H2O | cytosol | 4.2.1.150, 4.2.1.17, 4.2.1.55 | k141_110_157 or k141_110_78 or k141_14_75 or k141_18_6 or k141_68_91 | -
ACOAD1fr: Acyl-CoA dehydrogenase (butanoyl-CoA) | Crotonoyl-CoA + FADH2 → Butanoyl-CoA + FAD | cytosol | - | k141_109_3 or k141_224_1 | -
ACACT2r: Acetyl-CoA C-acyltransferase (butanoyl-CoA) (r) | Acetyl-CoA + Butanoyl-CoA ⇌ 3-Oxohexanoyl-CoA + CoA | cytosol | 2.3.1.16, 2.3.1.9 | k141_110_158 or k141_110_34 or k141_249_29 or k141_68_90 | -
ACACT11: 3-ketoacyl-CoA thiolase | 3-Oxohexanoyl-CoA + CoA → Acetyl-CoA + Butanoyl-CoA | cytosol | - | k141_110_158 or k141_110_34 or k141_68_90 | -
ACACT3r: Acetyl-CoA C-acyltransferase (hexanoyl-CoA) (r) | Acetyl-CoA + Hexanoyl-CoA (n-C6:0CoA) ⇌ 3-Oxooctanoyl-CoA + CoA | cytosol | 2.3.1.9 | k141_110_158 or k141_110_34 or k141_249_29 or k141_68_90 | -
ACACT8: 3-ketoacyl-CoA thiolase | 3-Oxooctanoyl-CoA + CoA → Acetyl-CoA + Hexanoyl-CoA (n-C6:0CoA) | cytosol | - | k141_110_158 or k141_110_34 or k141_68_90 | -
ACACT4r: Acetyl-CoA C-acyltransferase (octanoyl-CoA) (r) | Acetyl-CoA + Octanoyl-CoA (n-C8:0CoA) ⇌ 3-Oxodecanoyl-CoA + CoA | cytosol | 2.3.1.16, 2.3.1.9 | k141_110_158 or k141_110_34 or k141_249_29 or k141_68_90 | -
ACACT13: 3-ketoacyl-CoA thiolase | 3-Oxodecanoyl-CoA + CoA → Acetyl-CoA + Octanoyl-CoA (n-C8:0CoA) | cytosol | - | k141_110_158 or k141_110_34 or k141_68_90 | -
ACACT5r: Acetyl-CoA C-acyltransferase (decanoyl-CoA) (r) | Acetyl-CoA + Decanoyl-CoA (n-C10:0CoA) ⇌ 3-Oxododecanoyl-CoA + CoA | cytosol | 2.3.1.9 | k141_110_158 or k141_110_34 or k141_249_29 or k141_68_90 | -
HACD5: 3-hydroxyacyl-CoA dehydrogenase (3-oxododecanoyl-CoA) | 3-Oxododecanoyl-CoA + H+ + NADH ⇌ (S)-3-Hydroxydodecanoyl-CoA + NAD+ | cytosol | 1.1.1.211, 1.1.1.35 | k141_110_157 or k141_68_91 | -
ECOAH5: 3-hydroxyacyl-CoA dehydratase (3-hydroxydodecanoyl-CoA) | (S)-3-Hydroxydodecanoyl-CoA ⇌ Trans-Dodec-2-enoyl-CoA + H2O | cytosol | 4.2.1.17, 4.2.1.74 | k141_110_157 or k141_110_78 or k141_14_75 or k141_18_6 or k141_68_91 | -
ACOAD5f: Acyl-CoA dehydrogenase (dodecanoyl-CoA) | Dodecanoyl-CoA (n-C12:0CoA) + FAD ⇌ Trans-Dodec-2-enoyl-CoA + FADH2 | cytosol | 1.3.3.6, 1.3.8.7, 1.3.8.8, 1.3.99.-, 1.3.99.3 | k141_14_72 or k141_227_80 | -
HACD5i: 3-hydroxyacyl-CoA dehydrogenase (3-oxododecanoyl-CoA) | (S)-3-Hydroxydodecanoyl-CoA + NAD+ → 3-Oxododecanoyl-CoA + H+ + NADH | cytosol | 1.1.1.211, 1.1.1.35 | k141_110_157 or k141_68_91 | -
ACACT6r: Acetyl-CoA C-acyltransferase (dodecanoyl-CoA) (r) | Acetyl-CoA + Dodecanoyl-CoA (n-C12:0CoA) ⇌ 3-Oxotetradecanoyl-CoA + CoA | cytosol | 2.3.1.16, 2.3.1.9 | k141_110_158 or k141_110_34 or k141_249_29 or k141_68_90 | -
ACACT9: 3-ketoacyl-CoA thiolase | 3-Oxotetradecanoyl-CoA + CoA → Acetyl-CoA + Dodecanoyl-CoA (n-C12:0CoA) | cytosol | - | k141_110_158 or k141_110_34 or k141_68_90 | -
ACACT7r: Acetyl-CoA C-acyltransferase (tetradecanoyl-CoA) (r) | Acetyl-CoA + Tetradecanoyl-CoA (n-C14:0CoA) ⇌ 3-Oxohexadecanoyl-CoA + CoA | cytosol | 2.3.1.155, 2.3.1.16, 2.3.1.9 | k141_110_158 or k141_110_34 or k141_249_29 or k141_68_90 | -
ACACT12: 3-ketoacyl-CoA thiolase | 3-Oxohexadecanoyl-CoA + CoA → Acetyl-CoA + Tetradecanoyl-CoA (n-C14:0CoA) | cytosol | - | k141_110_158 or k141_110_34 or k141_68_90 | -
ACACT8r: Acetyl-CoA acyltransferase (hexadecanoyl-CoA), (r) | 3-Oxooctadecanoyl-CoA + CoA ⇌ Acetyl-CoA + Palmitoyl-CoA (n-C16:0CoA) | cytosol | - | k141_110_158 or k141_110_34 or k141_249_29 or k141_68_90 | -
ACCOAC: Acetyl-CoA carboxylase | Acetyl-CoA + ATP + Bicarbonate → ADP + H+ + Malonyl CoA + Phosphate | cytosol | 6.4.1.2 | k141_110_131 or k141_156_19 or k141_156_20 or k141_27_51 or (k141_110_131 and k141_156_19) or (k141_156_19 and k141_156_20) or (k141_156_19 and k141_27_51) or (k141_110_131 and k141_156_19 and k141_156_20 and k141_27_51) | -
MCOATA: Malonyl-CoA-ACP transacylase | Acyl carrier protein + Malonyl CoA ⇌ CoA + Malonyl-[acyl-carrier protein] | cytosol | 2.3.1.-, 2.3.1.0, 2.3.1.39, 2.3.1.85, 2.3.1.86 | k141_10_13 or k141_215_53 or (k141_215_51 and k141_215_53) | -
ACOXT: Acetyl-CoA:oxalate CoA-transferase | Acetyl-CoA + Oxalate ⇌ Acetate + Oxalyl-CoA | cytosol | - | k141_165_6 | -
VCACT: Acetyl-CoA C-acyltransferase (3-oxovaleryl-CoA) | Acetyl-CoA + Propanoyl-CoA ⇌ 3-Ocopentanoyl-CoA + CoA | cytosol | - | k141_110_34 or k141_249_29 or k141_68_90 | -
HVCD: 3-hydroxyacyl-CoA dehydrogenase (3-hydroxyacyl-CoA dehydrogenase (3-oxovaleryl-CoA)) | 3-Ocopentanoyl-CoA + H+ + NADH ⇌ 3-Hydroxypentoyl-CoA + NAD+ | cytosol | - | k141_68_91 | -
VECOAH: 3-hydroxyacyl-CoA dehydratase (3-hydroxypentanoyl-CoA) | 3-Hydroxypentoyl-CoA ⇌ H2O + Pent-2-enoyl-CoA | cytosol | - | k141_110_78 or k141_14_75 or k141_18_6 or k141_68_91 | -
HACD7: 3-hydroxyacyl-CoA dehydrogenase (3-oxohexadecanoyl-CoA) | 3-Oxohexadecanoyl-CoA + H+ + NADH ⇌ (S)-3-Hydroxyhexadecanoyl-CoA + NAD+ | cytosol | 1.1.1.211, 1.1.1.35 | k141_110_157 or k141_68_91 | -
HACD7i: 3-hydroxyacyl-CoA dehydrogenase (3-oxohexadecanoyl-CoA) | (S)-3-Hydroxyhexadecanoyl-CoA + NAD+ → 3-Oxohexadecanoyl-CoA + H+ + NADH | cytosol | 1.1.1.211, 1.1.1.35 | k141_110_157 or k141_68_91 | -
HACD6: 3-hydroxyacyl-CoA dehydrogenase (3-oxotetradecanoyl-CoA) | 3-Oxotetradecanoyl-CoA + H+ + NADH ⇌ (S)-3-Hydroxytetradecanoyl-CoA + NAD+ | cytosol | 1.1.1.211, 1.1.1.35 | k141_110_157 or k141_68_91 | -
HACD6i: 3-hydroxyacyl-CoA dehydrogenase (3-oxotetradecanoyl-CoA) | (S)-3-Hydroxytetradecanoyl-CoA + NAD+ → 3-Oxotetradecanoyl-CoA + H+ + NADH | cytosol | 1.1.1.211, 1.1.1.35 | k141_110_157 or k141_68_91 | -
ACOAD3f: Acyl-CoA dehydrogenase (octanoyl-CoA) | FAD + Octanoyl-CoA (n-C8:0CoA) ⇌ FADH2 + Trans-Oct-2-enoyl-CoA | cytosol | 1.3.3.6, 1.3.8.7, 1.3.8.8, 1.3.99.-, 1.3.99.3 | k141_14_72 or k141_227_80 | -
ECOAH3: 3-hydroxyacyl-CoA dehydratase (3-hydroxyoctanoyl-CoA) | (S)-3-Hydroxyoctanoyl-CoA ⇌ H2O + Trans-Oct-2-enoyl-CoA | cytosol | 4.2.1.17, 4.2.1.74 | k141_110_157 or k141_110_78 or k141_117_6 or k141_14_75 or k141_18_6 or k141_68_91 | -
HACD4: 3-hydroxyacyl-CoA dehydrogenase (3-oxodecanoyl-CoA) | 3-Oxodecanoyl-CoA + H+ + NADH ⇌ (S)-3-Hydroxydecanoyl-CoA + NAD+ | cytosol | 1.1.1.211, 1.1.1.35 | k141_110_157 or k141_68_91 | -
ECOAH4: 3-hydroxyacyl-CoA dehydratase (3-hydroxydecanoyl-CoA) | (S)-3-Hydroxydecanoyl-CoA ⇌ Trans-Dec-2-enoyl-CoA + H2O | cytosol | 4.2.1.17, 4.2.1.74 | k141_110_157 or k141_110_78 or k141_117_6 or k141_14_75 or k141_18_6 or k141_68_91 | -
ACOAD4f: Acyl-CoA dehydrogenase (decanoyl-CoA) | Decanoyl-CoA (n-C10:0CoA) + FAD ⇌ Trans-Dec-2-enoyl-CoA + FADH2 | cytosol | 1.3.99.3 | k141_14_72 or k141_227_80 | -
HACD4i: 3-hydroxyacyl-CoA dehydrogenase (3-oxodecanoyl-CoA) | (S)-3-Hydroxydecanoyl-CoA + NAD+ → 3-Oxodecanoyl-CoA + H+ + NADH | cytosol | 1.1.1.211, 1.1.1.35 | k141_110_157 or k141_68_91 | -
ACOAD2f: Acyl-CoA dehydrogenase (hexanoyl-CoA) | FAD + Hexanoyl-CoA (n-C6:0CoA) ⇌ FADH2 + Trans-Hex-2-enoyl-CoA | cytosol | 1.3.99.3 | k141_14_72 or k141_227_80 | -
ECOAH2: 3-hydroxyacyl-CoA dehydratase (3-hydroxyhexanoyl-CoA) | (S)-3-Hydroxyhexanoyl-CoA ⇌ H2O + Trans-Hex-2-enoyl-CoA | cytosol | 4.2.1.17, 4.2.1.74 | k141_110_157 or k141_110_78 or k141_117_6 or k141_14_75 or k141_18_6 or k141_68_91 | -
HACD3: 3-hydroxyacyl-CoA dehydrogenase (3-oxooctanoyl-CoA) | 3-Oxooctanoyl-CoA + H+ + NADH ⇌ (S)-3-Hydroxyoctanoyl-CoA + NAD+ | cytosol | 1.1.1.211, 1.1.1.35 | k141_110_157 or k141_68_91 | -
HACD3i: 3-hydroxyacyl-CoA dehydrogenase (3-oxooctanoyl-CoA) | (S)-3-Hydroxyoctanoyl-CoA + NAD+ → 3-Oxooctanoyl-CoA + H+ + NADH | cytosol | 1.1.1.211, 1.1.1.35 | k141_110_157 or k141_68_91 | -
ACOAD1f: Acyl-CoA dehydrogenase (butanoyl-CoA) | Butanoyl-CoA + FAD → Crotonoyl-CoA + FADH2 | cytosol | 1.3.3.6, 1.3.8.1, 1.3.8.7, 1.3.99.-, 1.3.99.3 | k141_14_72 or k141_227_80 | -
HACD2: 3-hydroxyacyl-CoA dehydrogenase (3-oxohexanoyl-CoA) | 3-Oxohexanoyl-CoA + H+ + NADH ⇌ (S)-3-Hydroxyhexanoyl-CoA + NAD+ | cytosol | 1.1.1.211, 1.1.1.35 | k141_110_157 or k141_68_91 | -
HACD2i: 3-hydroxyacyl-CoA dehydrogenase (3-oxohexanoyl-CoA) | (S)-3-Hydroxyhexanoyl-CoA + NAD+ → 3-Oxohexanoyl-CoA + H+ + NADH | cytosol | 1.1.1.211, 1.1.1.35 | k141_110_157 or k141_68_91 | -
HACD1i: 3-hydroxyacyl-CoA dehydrogenase (acetoacetyl-CoA) | (S)-3-Hydroxybutanoyl-CoA + NAD+ → Acetoacetyl-CoA + H+ + NADH | cytosol | 1.1.1.35 | k141_110_157 or k141_68_91 | -
KAT1: 3-ketoacyl-CoA thiolase | Acetoacetyl-CoA + CoA → 2 Acetyl-CoA | cytosol | 2.3.1.9 | k141_110_158 or k141_110_34 or k141_68_90 | -
HACD8: 3-hydroxyacyl-CoA dehydrogenase (3-oxooctadecanoyl-CoA), peroxisomal | 3-Oxooctadecanoyl-CoA + H+ + NADH ⇌ (S)-3-Hydroxyoctadecanoyl-CoA + NAD+ | cytosol | 1.1.1.35 | k141_110_157 or k141_68_91 | -
HACD8i: 3-hydroxyacyl-CoA dehydrogenase (3-oxooctadecanoyl-CoA) | (S)-3-Hydroxyoctadecanoyl-CoA + NAD+ → 3-Oxooctadecanoyl-CoA + H+ + NADH | cytosol | 1.1.1.35 | k141_110_157 or k141_14_75 or k141_68_91 | -

Genes: k141_110_158, k141_110_34, k141_68_90, k141_249_29, k141_110_131, k141_156_19, k141_156_20, k141_27_51, k141_14_72, k141_227_80, k141_109_3, k141_224_1, k141_165_6, k141_110_78, k141_14_75, k141_18_6, k141_68_91, k141_110_157, k141_117_6, k141_53_1, k141_10_13, k141_215_53, k141_215_51